AGORA2 Lactobacillus reuteri lpuph: Exchange and demand reactions
Organism: Lactobacillus reuteri lpuph
1 reaction.

Boundary reactions, extracellular, both ways: 2-Succinyl-6-hydroxy-2,4-cyclohexadiene-1-carboxylate.